Reactions with no subsystem in an organism or community that the file does not name
Subsystem of bin72.mdl (vicru93/Community-scale-metabolic-modelling-in-AD), a genome-scale metabolic model of an organism or community that the file does not name. It holds 109 reactions and 200 genes.

reaction | equation | compartment | EC | gene rule | PMID
rxn05250_c0: FACOAL160(ISO) | ATP + CoA + fa6 -> PPi + AMP + fa6coa | cytosol | 6.2.1.3 | bin72.fa_assembly.RAST.CDS.1615 and bin72.fa_assembly.RAST.CDS.378 and bin72.fa_assembly.RAST.CDS.378_mRNA and bin72.fa_assembly.RAST.CDS.91 and bin72.fa_assembly.RAST.CDS.1615_mRNA and bin72.fa_assembly.RAST.CDS.91_mRNA | -
rxn05457_c0: [Acyl-carrier-protein] acetyltransferase | CoA + Myristoyl-ACP <-> Myristoyl-CoA + ACP | cytosol | - | bin72.fa_assembly.RAST.CDS.452 and bin72.fa_assembly.RAST.CDS.452_mRNA | -
rxn05459_c0: stearyl-ACP:[acyl-carrier-protein] transferase | CoA + H+ + Octodecanoyl-ACP <-> strcoa + ACP | cytosol | 2.3.1.3 | bin72.fa_assembly.RAST.CDS.308_mRNA and bin72.fa_assembly.RAST.CDS.308 | -
rxn10213_c0: stearoyl-1-acylglycerol-3-phosphate O-acyltransferase | 1-octadecanoyl-sn-glycerol 3-phosphate + H+ + strcoa -> CoA + 1,2-dioctadecanoyl-sn-glycerol 3-phosphate | cytosol | 2.3.1.51 | - | -
bio1_biomass: GramNegativeBiomass | 0.0121667 DNA + 0.544167 Protein + 0.191167 mRNA + 0.00160004 CoA + 0.00160004 ACP + 0.00160004 NAD + 0.00160004 NADP + 0.00160004 K+ + 0.00160004 Mg + 0.00160004 fe3 + 0.00160004 Ca2+ + 0.00160004 Cl- + 0.00160004 Co2+ + 0.00160004 Cu2+ + 0.00160004 FAD + 0.00160004 Fe2+ + 0.00160004 Mn2+ + 0.00160004 Sulfate + 0.00160004 Zn2+ + 0.00160004 Pyridoxal phosphate + 0.00160004 Riboflavin + 0.00160004 S-Adenosyl-L-methionine + 0.00160004 10-Formyltetrahydrofolate + 0.00160004 Tetrahydrofolate + 0.00160004 5-Methyltetrahydrofolate + 0.00160004 GSH + 0.00160004 Heme + 0.00160004 Siroheme + 0.00160004 Spermidine + 0.00160004 Putrescine + 0.00160004 TPP + 0.00160004 Ubiquinone-8 + 0.00160004 2-Demethylmenaquinone 8 + 0.00160004 Menaquinone 8 + 0.00160004 Calomide + 0.0248035 Stearoylcardiolipin (B. subtilis) + 0.0248035 Phosphatidylglycerol dioctadecanoyl + 0.0248035 phosphatidylethanolamine dioctadecanoyl + 0.0320793 Lauroyl-KDO2-lipid IV(A) + 0.0320793 Bactoprenyl diphosphate + 0.0320793 Peptidoglycan polymer (n subunits) + 40 ATP + 40 H2O -> 0.00160004 apo-ACP + 39.9984 Phosphate + 0.00160004 Dimethylbenzimidazole + 0.00160004 Cobinamide + 0.0320793 Peptidoglycan polymer (n-1 subunits) + 40 ADP + 40 H+ + Biomass | cytosol | - | - | -
rxn10199_c0: Peptidoglycan subunit synthesis | Undecaprenyl-diphospho-N-acetylmuramoyl--N-acetylglucosamine-L-ala-D-glu-meso-2-6-diaminopimeloyl-D-ala-D-ala + Peptidoglycan polymer (n-1 subunits) -> Bactoprenyl diphosphate + Peptidoglycan polymer (n subunits) | cytosol | - | - | -
rxn10336_c0: stearoyl-cardiolipin synthase | 2 Phosphatidylglycerol dioctadecanoyl <-> Glycerol + Stearoylcardiolipin (B. subtilis) | cytosol | - | bin72.fa_assembly.RAST.CDS.1638_mRNA and bin72.fa_assembly.RAST.CDS.1638 | -
rxn10337_c0: isoheptadecanoyl-cardiolipin synthase | 2 Diisoheptadecanoylphosphatidylglycerol <-> Glycerol + Isoheptadecanoylcardiolipin (B. subtilis) | cytosol | - | bin72.fa_assembly.RAST.CDS.1638_mRNA and bin72.fa_assembly.RAST.CDS.1638 | -
rxn10338_c0: anteisoheptadecanoyl-cardiolipin synthase | 2 Dianteisoheptadecanoylphosphatidylglycerol <-> Glycerol + Anteisoheptadecanoylcardiolipin (B. subtilis) | cytosol | - | bin72.fa_assembly.RAST.CDS.1638_mRNA and bin72.fa_assembly.RAST.CDS.1638 | -
rxn10335_c0: myristoyl-cardiolipin synthase | 2 Phosphatidylglycerol ditetradecanoyl <-> Glycerol + Myristoylcardiolipin (B. subtilis) | cytosol | - | bin72.fa_assembly.RAST.CDS.1638_mRNA and bin72.fa_assembly.RAST.CDS.1638 | -
rxn10342_c0: isohexadecanoyl-cardiolipin synthase | 2 Diisohexadecanoylphosphatidylglycerol <-> Glycerol + Isohexadecanoylcardiolipin (B. subtilis) | cytosol | - | bin72.fa_assembly.RAST.CDS.1638_mRNA and bin72.fa_assembly.RAST.CDS.1638 | -
rxn10340_c0: isopentadecanoyl-cardiolipin synthase | 2 Diisopentadecanoylphosphatidylglycerol <-> Glycerol + Isopentadecanoylcardiolipin (B. subtilis) | cytosol | - | bin72.fa_assembly.RAST.CDS.1638_mRNA and bin72.fa_assembly.RAST.CDS.1638 | -
rxn10334_c0: palmitoyl-cardiolipin synthase | 2 Phosphatidylglycerol dihexadecanoyl <-> Glycerol + Palmitoylcardiolipin (B. subtilis) | cytosol | - | bin72.fa_assembly.RAST.CDS.1638_mRNA and bin72.fa_assembly.RAST.CDS.1638 | -
rxn10339_c0: isotetradecanoyl-cardiolipin synthase | 2 Diisotetradecanoylphosphatidylglycerol <-> Glycerol + Isotetradecanoylcardiolipin (B. subtilis) | cytosol | - | bin72.fa_assembly.RAST.CDS.1638_mRNA and bin72.fa_assembly.RAST.CDS.1638 | -
rxn10341_c0: anteisopentadecanoyl-cardiolipin synthase | 2 Dianteisopentadecanoylphosphatidylglycerol <-> Glycerol + Anteisopentadecanoylcardiolipin (B. subtilis) | cytosol | - | bin72.fa_assembly.RAST.CDS.1638_mRNA and bin72.fa_assembly.RAST.CDS.1638 | -
rxn10225_c0: isohexadecanoyl-phosphatidate cytidylyltransferase | CTP + 1,2-diisohexadecanoyl-sn-glycerol 3-phosphate -> PPi + H+ + CDP-1,2-diisohexadecanoylglycerol | cytosol | 2.7.7.41 | bin72.fa_assembly.RAST.CDS.1482 and bin72.fa_assembly.RAST.CDS.1482_mRNA | -
rxn10231_c0: isohexadecanoyl-CDPdiacylglycerol-serine O-phosphatidyltransferase | L-Serine + CDP-1,2-diisohexadecanoylglycerol -> CMP + 2 H+ + Diisohexadecanoylphosphatidylserine | cytosol | 2.7.8.8 | bin72.fa_assembly.RAST.CDS.1374 and bin72.fa_assembly.RAST.CDS.1374_mRNA | -
rxn10237_c0: isohexadecanoyl-phosphatidylserine decarboxylase | 2 H+ + Diisohexadecanoylphosphatidylserine -> CO2 + Diisohexadecanoylphosphatidylethanolamine | cytosol | 4.1.1.65 | bin72.fa_assembly.RAST.CDS.1375_mRNA and bin72.fa_assembly.RAST.CDS.1375 | -
rxn12846_c0: Gly-Phe aminopeptidase | H2O + Gly-Phe <-> Glycine + L-Phenylalanine | cytosol | 3.4.11.2 | bin72.fa_assembly.RAST.CDS.1570 and bin72.fa_assembly.RAST.CDS.1570_mRNA | -
rxn12641_c0: aminopeptidase | H2O + L-alanylglycine <-> Glycine + L-Alanine | cytosol | 3.4.13.18 | bin72.fa_assembly.RAST.CDS.1570 and bin72.fa_assembly.RAST.CDS.1570_mRNA | -
rxn12847_c0: Gly-Try aminopeptidase | H2O + Gly-Tyr <-> Glycine + L-Tyrosine | cytosol | 3.4.11.2 | bin72.fa_assembly.RAST.CDS.1570 and bin72.fa_assembly.RAST.CDS.1570_mRNA | -
rxn12646_c0: aminopeptidase | H2O + Gly-Gln <-> Glycine + L-Glutamine | cytosol | 3.4.13.18 | bin72.fa_assembly.RAST.CDS.1570 and bin72.fa_assembly.RAST.CDS.1570_mRNA | -
rxn12844_c0: Gly-Cys aminopeptidase | H2O + Gly-Cys <-> Glycine + L-Cysteine | cytosol | 3.4.11.2 | bin72.fa_assembly.RAST.CDS.1570 and bin72.fa_assembly.RAST.CDS.1570_mRNA | -
rxn05296_c0: Protein synthesis (B. subtilis) | 0.388589 L-Glutamate + 27.685 H2O + 35.595 ATP + 0.904338 Glycine + 0.759012 L-Alanine + 0.506271 L-Lysine + 0.356206 L-Aspartate + 0.437557 L-Arginine + 0.388589 L-Glutamine + 0.318295 L-Serine + 0.226677 L-Methionine + 0.0837204 L-Tryptophan + 0.274066 L-Phenylalanine + 0.21404 L-Tyrosine + 0.135058 L-Cysteine + 0.665814 L-Leucine + 0.140587 L-Histidine + 0.326983 L-Proline + 0.356206 L-Asparagine + 0.624744 L-Valine + 0.374372 L-Threonine + 0.428869 L-Isoleucine -> Protein + 35.595 ADP + 35.595 Phosphate + 35.595 H+ | cytosol | - | bin72.fa_assembly.RAST.CDS.1734_mRNA and bin72.fa_assembly.RAST.CDS.2011 and bin72.fa_assembly.RAST.CDS.1568 and bin72.fa_assembly.RAST.CDS.792_mRNA and bin72.fa_assembly.RAST.CDS.1756_mRNA and bin72.fa_assembly.RAST.CDS.229 and bin72.fa_assembly.RAST.CDS.90_mRNA and bin72.fa_assembly.RAST.CDS.1139 and bin72.fa_assembly.RAST.CDS.1756 and bin72.fa_assembly.RAST.CDS.591_mRNA and bin72.fa_assembly.RAST.CDS.1563 and bin72.fa_assembly.RAST.CDS.1565 and bin72.fa_assembly.RAST.CDS.592 and bin72.fa_assembly.RAST.CDS.1777 and bin72.fa_assembly.RAST.CDS.227 and bin72.fa_assembly.RAST.CDS.591 and bin72.fa_assembly.RAST.CDS.1730 and bin72.fa_assembly.RAST.CDS.1907_mRNA and bin72.fa_assembly.RAST.CDS.1312 and bin72.fa_assembly.RAST.CDS.680 and bin72.fa_assembly.RAST.CDS.600 and bin72.fa_assembly.RAST.CDS.1382_mRNA and bin72.fa_assembly.RAST.CDS.1730_mRNA and bin72.fa_assembly.RAST.CDS.1139_mRNA and bin72.fa_assembly.RAST.CDS.90 and bin72.fa_assembly.RAST.CDS.1732 and bin72.fa_assembly.RAST.CDS.1729_mRNA and bin72.fa_assembly.RAST.CDS.1382 and bin72.fa_assembly.RAST.CDS.1735 and bin72.fa_assembly.RAST.CDS.1728 and bin72.fa_assembly.RAST.CDS.1000 and bin72.fa_assembly.RAST.CDS.225 and bin72.fa_assembly.RAST.CDS.1734 and bin72.fa_assembly.RAST.CDS.1736 and bin72.fa_assembly.RAST.CDS.1861 and bin72.fa_assembly.RAST.CDS.1563_mRNA and bin72.fa_assembly.RAST.CDS.1731 and bin72.fa_assembly.RAST.CDS.396_mRNA and bin72.fa_assembly.RAST.CDS.1887_mRNA and bin72.fa_assembly.RAST.CDS.1848 and bin72.fa_assembly.RAST.CDS.1026_mRNA and bin72.fa_assembly.RAST.CDS.1729 and bin72.fa_assembly.RAST.CDS.230_mRNA and bin72.fa_assembly.RAST.CDS.83 and bin72.fa_assembly.RAST.CDS.1737 and bin72.fa_assembly.RAST.CDS.1727_mRNA and bin72.fa_assembly.RAST.CDS.1738_mRNA and bin72.fa_assembly.RAST.CDS.1904 and bin72.fa_assembly.RAST.CDS.2014_mRNA and bin72.fa_assembly.RAST.CDS.1739_mRNA and bin72.fa_assembly.RAST.CDS.1313 and bin72.fa_assembly.RAST.CDS.797_mRNA and bin72.fa_assembly.RAST.CDS.1222 and bin72.fa_assembly.RAST.CDS.1222_mRNA and bin72.fa_assembly.RAST.CDS.1731_mRNA and bin72.fa_assembly.RAST.CDS.83_mRNA and bin72.fa_assembly.RAST.CDS.1886 and bin72.fa_assembly.RAST.CDS.594 and bin72.fa_assembly.RAST.CDS.1903_mRNA and bin72.fa_assembly.RAST.CDS.1861_mRNA and bin72.fa_assembly.RAST.CDS.792 and bin72.fa_assembly.RAST.CDS.1566_mRNA and bin72.fa_assembly.RAST.CDS.2014 and bin72.fa_assembly.RAST.CDS.506 and bin72.fa_assembly.RAST.CDS.1736_mRNA and bin72.fa_assembly.RAST.CDS.797 and bin72.fa_assembly.RAST.CDS.229_mRNA and bin72.fa_assembly.RAST.CDS.600_mRNA and bin72.fa_assembly.RAST.CDS.1000_mRNA and bin72.fa_assembly.RAST.CDS.1567 and bin72.fa_assembly.RAST.CDS.1383_mRNA and bin72.fa_assembly.RAST.CDS.1906_mRNA and bin72.fa_assembly.RAST.CDS.1728_mRNA and bin72.fa_assembly.RAST.CDS.1887 and bin72.fa_assembly.RAST.CDS.1311 and bin72.fa_assembly.RAST.CDS.1566 and bin72.fa_assembly.RAST.CDS.1026 and bin72.fa_assembly.RAST.CDS.227_mRNA and bin72.fa_assembly.RAST.CDS.680_mRNA and bin72.fa_assembly.RAST.CDS.594_mRNA and bin72.fa_assembly.RAST.CDS.338 and bin72.fa_assembly.RAST.CDS.1732_mRNA and bin72.fa_assembly.RAST.CDS.1733 and bin72.fa_assembly.RAST.CDS.1904_mRNA and bin72.fa_assembly.RAST.CDS.1110_mRNA and bin72.fa_assembly.RAST.CDS.1906 and bin72.fa_assembly.RAST.CDS.1848_mRNA and bin72.fa_assembly.RAST.CDS.1886_mRNA and bin72.fa_assembly.RAST.CDS.1313_mRNA and bin72.fa_assembly.RAST.CDS.230 and bin72.fa_assembly.RAST.CDS.1907 and bin72.fa_assembly.RAST.CDS.1739 and bin72.fa_assembly.RAST.CDS.1737_mRNA and bin72.fa_assembly.RAST.CDS.1735_mRNA and bin72.fa_assembly.RAST.CDS.1777_mRNA and bin72.fa_assembly.RAST.CDS.1383 and bin72.fa_assembly.RAST.CDS.1727 and bin72.fa_assembly.RAST.CDS.284 and bin72.fa_assembly.RAST.CDS.1110 and bin72.fa_assembly.RAST.CDS.506_mRNA and bin72.fa_assembly.RAST.CDS.1567_mRNA and bin72.fa_assembly.RAST.CDS.1903 and bin72.fa_assembly.RAST.CDS.2054 and bin72.fa_assembly.RAST.CDS.284_mRNA and bin72.fa_assembly.RAST.CDS.2054_mRNA and bin72.fa_assembly.RAST.CDS.1311_mRNA and bin72.fa_assembly.RAST.CDS.396 and bin72.fa_assembly.RAST.CDS.592_mRNA and bin72.fa_assembly.RAST.CDS.1738 | -
rxn12845_c0: Gly-Leu aminopeptidase | H2O + Gly-Leu <-> Glycine + L-Leucine | cytosol | 3.4.11.2 | bin72.fa_assembly.RAST.CDS.1570 and bin72.fa_assembly.RAST.CDS.1570_mRNA | -
rxn12635_c0: aminopeptidase | H2O + Gly-Met <-> Glycine + L-Methionine | cytosol | 3.4.13.18 | bin72.fa_assembly.RAST.CDS.1570 and bin72.fa_assembly.RAST.CDS.1570_mRNA | -
rxn12645_c0: methionyl aminopeptidase | H2O + gly-asn-L <-> Glycine + L-Asparagine | cytosol | - | bin72.fa_assembly.RAST.CDS.1570 and bin72.fa_assembly.RAST.CDS.1570_mRNA | -
rxn12636_c0: methionyl aminopeptidase | H2O + H+ + met-L-ala-L <-> L-Alanine + L-Methionine | cytosol | - | bin72.fa_assembly.RAST.CDS.1570 and bin72.fa_assembly.RAST.CDS.1570_mRNA | -
rxn12644_c0: methionyl aminopeptidase | H2O + ala-L-Thr-L <-> L-Alanine + L-Threonine | cytosol | - | bin72.fa_assembly.RAST.CDS.1570 and bin72.fa_assembly.RAST.CDS.1570_mRNA | -
rxn12640_c0: methionyl aminopeptidase | H2O + ala-L-glu-L <-> L-Glutamate + L-Alanine | cytosol | - | bin72.fa_assembly.RAST.CDS.1570 and bin72.fa_assembly.RAST.CDS.1570_mRNA | -
rxn01210_c0: 10-Formyltetrahydrofolate:L-glutamate ligase (ADP-forming) | ATP + L-Glutamate + 10-Formyltetrahydrofolate -> ADP + Phosphate + H+ + 10-Formyl-THF-L-glutamate | cytosol | 6.3.2.17, 6.3.2.12 | bin72.fa_assembly.RAST.CDS.1329 | -
rxn02792_c0: gamma-glutamyltranspeptidase family protein | L-Glutamate + H+ + L-3-Cyanoalanine -> H2O + CO2 + gamma-Glutamyl-3-aminopropiononitrile | cytosol | 2.3.2.2 | bin72.fa_assembly.RAST.CDS.377 | -
rxn12633_c0: aminopeptidase | H2O + ala-L-asp-L <-> L-Alanine + L-Aspartate | cytosol | 3.4.13.18 | bin72.fa_assembly.RAST.CDS.1570 and bin72.fa_assembly.RAST.CDS.1570_mRNA | -
rxn12642_c0: aminopeptidase | H2O + Ala-His <-> L-Alanine + L-Histidine | cytosol | 3.4.13.18 | bin72.fa_assembly.RAST.CDS.1570 and bin72.fa_assembly.RAST.CDS.1570_mRNA | -
rxn05434_c0: 6-methyl-trans-oct-2-enoyl-ACP:NAD+ oxidoreductase (A-specific) | NADH + H+ + 6-methyl-trans-oct-2-enoyl-ACP -> NAD + 6-methyl-octanoyl-ACP | cytosol | 1.3.1.0 | bin72.fa_assembly.RAST.CDS.722_mRNA and bin72.fa_assembly.RAST.CDS.722 | -
rxn05386_c0: 5-methyl-3-hydroxy-hexanoyl-ACP hydro-lyase | 5-methyl-3-hydroxy-hexanoyl-ACP <-> H2O + 5-methyl-trans-hex-2-enoyl-ACP | cytosol | 4.2.1.0 | bin72.fa_assembly.RAST.CDS.1953 and bin72.fa_assembly.RAST.CDS.2044 | -
rxn05439_c0: 5-methyl-trans-hex-2-enoyl-ACP:NAD+ oxidoreductase (A-specific) | NADH + H+ + 5-methyl-trans-hex-2-enoyl-ACP -> NAD + 5-methyl-hexanoyl-ACP | cytosol | 1.3.1.0 | bin72.fa_assembly.RAST.CDS.722_mRNA and bin72.fa_assembly.RAST.CDS.722 | -
rxn05390_c0: 7-methyl-3-hydroxy-octanoyl-ACP hydro-lyase | 7-methyl-3-hydroxy-octanoyl-ACP <-> H2O + 7-methyl-trans-oct-2-enoyl-ACP | cytosol | 4.2.1.0 | bin72.fa_assembly.RAST.CDS.1953 and bin72.fa_assembly.RAST.CDS.2044 | -
rxn05440_c0: 7-methyl-trans-oct-2-enoyl-ACP:NAD+ oxidoreductase (A-specific) | NADH + H+ + 7-methyl-trans-oct-2-enoyl-ACP -> NAD + 7-methyl-octanoyl-ACP | cytosol | 1.3.1.0 | bin72.fa_assembly.RAST.CDS.722_mRNA and bin72.fa_assembly.RAST.CDS.722 | -
rxn05437_c0: 12-methyl-trans-tetra-dec-2-enoyl-ACP:NAD+ oxidoreductase (A-specific) | NADH + H+ + 12-methyl-trans-tetra-dec-2-enoyl-ACP -> NAD + 12-methyl-tetra-decanoyl-ACP | cytosol | 1.3.1.0 | bin72.fa_assembly.RAST.CDS.722_mRNA and bin72.fa_assembly.RAST.CDS.722 | -
rxn10060_c0: NAD kinase (dTTP) | NAD + TTP -> NADP + H+ + dTDP | cytosol | 2.7.1.23 | bin72.fa_assembly.RAST.CDS.68 and bin72.fa_assembly.RAST.CDS.68_mRNA | -
rxn12638_c0: methionyl aminopeptidase | H2O + gly-pro-L -> Glycine + L-Proline | cytosol | - | bin72.fa_assembly.RAST.CDS.1570 and bin72.fa_assembly.RAST.CDS.1570_mRNA | -
rxn05248_c0: FACOAL150(anteiso) | ATP + CoA + fa4 -> PPi + AMP + fa4coa | cytosol | 6.2.1.3 | bin72.fa_assembly.RAST.CDS.1615 and bin72.fa_assembly.RAST.CDS.378 and bin72.fa_assembly.RAST.CDS.378_mRNA and bin72.fa_assembly.RAST.CDS.91 and bin72.fa_assembly.RAST.CDS.1615_mRNA and bin72.fa_assembly.RAST.CDS.91_mRNA | -
rxn10222_c0: isotetradecanoyl-phosphatidate cytidylyltransferase | CTP + 1,2-diisotetradecanoyl-sn-glycerol 3-phosphate -> PPi + H+ + CDP-1,2-diisotetradecanoylglycerol | cytosol | 2.7.7.41 | bin72.fa_assembly.RAST.CDS.1482 and bin72.fa_assembly.RAST.CDS.1482_mRNA | -
rxn10228_c0: isotetradecanoyl-CDPdiacylglycerol-serine O-phosphatidyltransferase | L-Serine + CDP-1,2-diisotetradecanoylglycerol -> CMP + 2 H+ + Diisotetradecanoylphosphatidylserine | cytosol | 2.7.8.8 | bin72.fa_assembly.RAST.CDS.1374 and bin72.fa_assembly.RAST.CDS.1374_mRNA | -
rxn10234_c0: isotetradecanoyl-phosphatidylserine decarboxylase | 2 H+ + Diisotetradecanoylphosphatidylserine -> CO2 + Diisotetradecanoylphosphatidylethanolamine | cytosol | 4.1.1.65 | bin72.fa_assembly.RAST.CDS.1375_mRNA and bin72.fa_assembly.RAST.CDS.1375 | -
rxn05435_c0: 8-methyl-trans-dec-2-enoyl-ACP:NAD+ oxidoreductase (A-specific) | NADH + H+ + 8-methyl-trans-dec-2-enoyl-ACP -> NAD + 8-methyl-decanoyl-ACP | cytosol | 1.3.1.0 | bin72.fa_assembly.RAST.CDS.722_mRNA and bin72.fa_assembly.RAST.CDS.722 | -
rxn05450_c0: 14-methyl-trans-pentadec-2-enoyl-ACP:NAD+ oxidoreductase (A-specific) | NADH + H+ + 14-methyl-trans-pentadec-2-enoyl-ACP -> NAD + 14-methyl-pentadecanoyl-ACP | cytosol | 1.3.1.0 | bin72.fa_assembly.RAST.CDS.722_mRNA and bin72.fa_assembly.RAST.CDS.722 | -
rxn05443_c0: 13-methyl-trans-tetra-dec-2-enoyl-ACP:NAD+ oxidoreductase (A-specific) | NADH + H+ + 13-methyl-trans-tetra-dec-2-enoyl-ACP -> NAD + 13-methyl-tetra-decanoyl-ACP | cytosol | 1.3.1.0 | bin72.fa_assembly.RAST.CDS.722_mRNA and bin72.fa_assembly.RAST.CDS.722 | -
rxn05448_c0: 10-methyl-trans-undec-2-enoyl-ACP:NAD+ oxidoreductase (A-specific) | NADH + H+ + 10-methyl-trans-undec-2-enoyl-ACP -> NAD + 10-methyl-undecanoyl-ACP | cytosol | 1.3.1.0 | bin72.fa_assembly.RAST.CDS.722_mRNA and bin72.fa_assembly.RAST.CDS.722 | -
rxn05446_c0: 6-methyl-trans-hept-2-enoyl-ACP:NAD+ oxidoreductase (A-specific) | NADH + H+ + 6-methyl-trans-hept-2-enoyl-ACP -> NAD + 6-methyl-heptanoyl-ACP | cytosol | 1.3.1.0 | bin72.fa_assembly.RAST.CDS.722_mRNA and bin72.fa_assembly.RAST.CDS.722 | -
rxn05398_c0: 11-methyl-3-hydroxy-dodecanoyl-ACP hydro-lyase | 11-methyl-3-hydroxy-dodecanoyl-ACP <-> H2O + 11-methyl-trans-dodec-2-enoyl-ACP | cytosol | 4.2.1.0 | bin72.fa_assembly.RAST.CDS.1953 and bin72.fa_assembly.RAST.CDS.2044 | -
rxn05442_c0: 11-methyl-trans-dodec-2-enoyl-ACP:NAD+ oxidoreductase (A-specific) | NADH + H+ + 11-methyl-trans-dodec-2-enoyl-ACP -> NAD + 11-methyl-dodecanoyl-ACP | cytosol | 1.3.1.0 | bin72.fa_assembly.RAST.CDS.722_mRNA and bin72.fa_assembly.RAST.CDS.722 | -
rxn05381_c0: 14-methyl-3-hydroxy-hexa-decanoyl-ACP hydro-lyase | 14-methyl-3-hydroxy-hexa-decanoyl-ACP <-> H2O + 14-methyl-trans-hexa-dec-2-enoyl-ACP | cytosol | 4.2.1.0 | bin72.fa_assembly.RAST.CDS.1953 and bin72.fa_assembly.RAST.CDS.2044 | -
rxn05438_c0: 14-methyl-trans-hexa-dec-2-enoyl-ACP:NAD+ oxidoreductase (A-specific) | NADH + H+ + 14-methyl-trans-hexa-dec-2-enoyl-ACP -> NAD + 14-methyl-hexa-decanoyl-ACP | cytosol | 1.3.1.0 | bin72.fa_assembly.RAST.CDS.722_mRNA and bin72.fa_assembly.RAST.CDS.722 | -
rxn12643_c0: aminopeptidase | H2O + Ala-Leu -> L-Alanine + L-Leucine | cytosol | 3.4.13.18 | bin72.fa_assembly.RAST.CDS.1570 and bin72.fa_assembly.RAST.CDS.1570_mRNA | -
rxn05406_c0: 15-methyl-3-hydroxy-hexa-decanoyl-ACP hydro-lyase | 15-methyl-3-hydroxy-hexa-decanoyl-ACP <-> H2O + 15-methyl-trans-hexa-dec-2-enoyl-ACP | cytosol | 4.2.1.0 | bin72.fa_assembly.RAST.CDS.1953 and bin72.fa_assembly.RAST.CDS.2044 | -
rxn05444_c0: 15-methyl-trans-hexa-dec-2-enoyl-ACP:NAD+ oxidoreductase (A-specific) | NADH + H+ + 15-methyl-trans-hexa-dec-2-enoyl-ACP -> NAD + 15-methyl-hexa-decanoyl-ACP | cytosol | 1.3.1.0 | bin72.fa_assembly.RAST.CDS.722_mRNA and bin72.fa_assembly.RAST.CDS.722 | -
rxn05251_c0: FACOAL170(anteiso) | ATP + CoA + fa12 -> PPi + AMP + fa12coa | cytosol | 6.2.1.3 | bin72.fa_assembly.RAST.CDS.1615 and bin72.fa_assembly.RAST.CDS.378 and bin72.fa_assembly.RAST.CDS.378_mRNA and bin72.fa_assembly.RAST.CDS.91 and bin72.fa_assembly.RAST.CDS.1615_mRNA and bin72.fa_assembly.RAST.CDS.91_mRNA | -
rxn03269_c0: dTDP-6-deoxy-L-mannose:NADP+ 4-oxidoreductase | NADP + GDP-L-rhamnose <-> NADPH + H+ + GDP-4-oxo-L-rhamnose | cytosol | 1.1.1.133 | bin72.fa_assembly.RAST.CDS.1991 and bin72.fa_assembly.RAST.CDS.1991_mRNA | -
rxn10224_c0: anteisopentadecanoyl-phosphatidate cytidylyltransferase | CTP + 1,2-dianteisopentadecanoyl-sn-glycerol 3-phosphate -> PPi + H+ + CDP-1,2-dianteisopentadecanoylglycerol | cytosol | 2.7.7.41 | bin72.fa_assembly.RAST.CDS.1482 and bin72.fa_assembly.RAST.CDS.1482_mRNA | -
rxn10230_c0: anteisopentadecanoyl-CDPdiacylglycerol-serine O-phosphatidyltransferase | L-Serine + CDP-1,2-dianteisopentadecanoylglycerol -> CMP + 2 H+ + Dianteisopentadecanoylphosphatidylserine | cytosol | 2.7.8.8 | bin72.fa_assembly.RAST.CDS.1374 and bin72.fa_assembly.RAST.CDS.1374_mRNA | -
rxn10236_c0: anteisopentadecanoyl-phosphatidylserine decarboxylase | 2 H+ + Dianteisopentadecanoylphosphatidylserine -> CO2 + Dianteisopentadecanoylphosphatidylethanolamine | cytosol | 4.1.1.65 | bin72.fa_assembly.RAST.CDS.1375_mRNA and bin72.fa_assembly.RAST.CDS.1375 | -
rxn10221_c0: anteisoheptadecanoyl-phosphatidate cytidylyltransferase | CTP + 1,2-dianteisoheptadecanoyl-sn-glycerol 3-phosphate -> PPi + H+ + CDP-1,2-dianteisoheptadecanoylglycerol | cytosol | 2.7.7.41 | bin72.fa_assembly.RAST.CDS.1482 and bin72.fa_assembly.RAST.CDS.1482_mRNA | -
rxn10227_c0: anteisoheptadecanoyl-CDPdiacylglycerol-serine O-phosphatidyltransferase | L-Serine + CDP-1,2-dianteisoheptadecanoylglycerol -> CMP + 2 H+ + Dianteisoheptadecanoylphosphatidylserine | cytosol | 2.7.8.8 | bin72.fa_assembly.RAST.CDS.1374 and bin72.fa_assembly.RAST.CDS.1374_mRNA | -
rxn10233_c0: anteisoheptadecanoyl-phosphatidylserine decarboxylase | 2 H+ + Dianteisoheptadecanoylphosphatidylserine -> CO2 + Dianteisoheptadecanoylphosphatidylethanolamine | cytosol | 4.1.1.65 | bin72.fa_assembly.RAST.CDS.1375_mRNA and bin72.fa_assembly.RAST.CDS.1375 | -
rxn05373_c0: 10-methyl-3-hydroxy-dodecanoyl-ACP hydro-lyase | 10-methyl-3-hydroxy-dodecanoyl-ACP <-> H2O + 10-methyl-trans-dodec-2-enoyl-ACP | cytosol | 4.2.1.0 | bin72.fa_assembly.RAST.CDS.1953 and bin72.fa_assembly.RAST.CDS.2044 | -
rxn05436_c0: 10-methyl-trans-dodec-2-enoyl-ACP:NAD+ oxidoreductase (A-specific) | NADH + H+ + 10-methyl-trans-dodec-2-enoyl-ACP -> NAD + 10-methyl-dodecanoyl-ACP | cytosol | 1.3.1.0 | bin72.fa_assembly.RAST.CDS.722_mRNA and bin72.fa_assembly.RAST.CDS.722 | -
rxn05460_c0: 3-Oxooctodecanoyl-ACP:malonyl-[acyl-carrier-protein] C-acyltransferase (decarboxylating) | hexadecanoyl-acp + Malonyl-acyl-carrierprotein- -> CO2 + ACP + 3-Oxooctodecanoyl-ACP | cytosol | 2.3.1.0 | bin72.fa_assembly.RAST.CDS.366_mRNA and bin72.fa_assembly.RAST.CDS.366 | -
rxn05461_c0: 3-Hydroxyoctodecanoyl-ACP:NADP+ oxidoreductase | NADPH + H+ + 3-Oxooctodecanoyl-ACP <-> NADP + 3-Hydroxyoctodecanoyl-ACP | cytosol | 1.1.1.0 | bin72.fa_assembly.RAST.CDS.813 | -
rxn05462_c0: trans-Octodec-2-enoyl-ACP hydro-lyase | 3-Hydroxyoctodecanoyl-ACP <-> H2O + trans-Octodec-2-enoyl-ACP | cytosol | 4.2.1.0 | bin72.fa_assembly.RAST.CDS.1953 and bin72.fa_assembly.RAST.CDS.2044 | -
rxn05464_c0: trans-Octodec-2-enoyl-ACP:NAD+ oxidoreductase (A-specific) | NADH + H+ + trans-Octodec-2-enoyl-ACP -> NAD + Octodecanoyl-ACP | cytosol | 1.3.1.0 | bin72.fa_assembly.RAST.CDS.722_mRNA and bin72.fa_assembly.RAST.CDS.722 | -
rxn05294_c0: DNA synthesis | 0.516638 dATP + 0.516638 dGTP + 0.516638 dCTP + 0.516638 TTP -> DNA + 2.06655 PPi | cytosol | - | bin72.fa_assembly.RAST.CDS.838_mRNA and bin72.fa_assembly.RAST.CDS.146_mRNA and bin72.fa_assembly.RAST.CDS.1640_mRNA and bin72.fa_assembly.RAST.CDS.1640 and bin72.fa_assembly.RAST.CDS.2058_mRNA and bin72.fa_assembly.RAST.CDS.1380_mRNA and bin72.fa_assembly.RAST.CDS.1073_mRNA and bin72.fa_assembly.RAST.CDS.221 and bin72.fa_assembly.RAST.CDS.165 and bin72.fa_assembly.RAST.CDS.146 and bin72.fa_assembly.RAST.CDS.1773 and bin72.fa_assembly.RAST.CDS.838 and bin72.fa_assembly.RAST.CDS.1073 and bin72.fa_assembly.RAST.CDS.221_mRNA and bin72.fa_assembly.RAST.CDS.1837_mRNA and bin72.fa_assembly.RAST.CDS.2058 and bin72.fa_assembly.RAST.CDS.165_mRNA and bin72.fa_assembly.RAST.CDS.242 and bin72.fa_assembly.RAST.CDS.242_mRNA and bin72.fa_assembly.RAST.CDS.1773_mRNA and bin72.fa_assembly.RAST.CDS.1380 and bin72.fa_assembly.RAST.CDS.1441_mRNA and bin72.fa_assembly.RAST.CDS.1441 and bin72.fa_assembly.RAST.CDS.1837 | -
rxn05247_c0: FACOAL140(ISO) | ATP + CoA + fa1 -> PPi + AMP + fa1coa | cytosol | 6.2.1.3 | bin72.fa_assembly.RAST.CDS.1615 and bin72.fa_assembly.RAST.CDS.378 and bin72.fa_assembly.RAST.CDS.378_mRNA and bin72.fa_assembly.RAST.CDS.91 and bin72.fa_assembly.RAST.CDS.1615_mRNA and bin72.fa_assembly.RAST.CDS.91_mRNA | -
rxn09978_c0: beta-glucosidase (methyl-alpha-D-glucoside) | H2O + alpha-Methyl-D-glucoside <-> D-Glucose + Methanol | cytosol | 3.2.1.21 | bin72.fa_assembly.RAST.CDS.372_mRNA and bin72.fa_assembly.RAST.CDS.698_mRNA and bin72.fa_assembly.RAST.CDS.53_mRNA and bin72.fa_assembly.RAST.CDS.1815 and bin72.fa_assembly.RAST.CDS.375_mRNA and bin72.fa_assembly.RAST.CDS.372 and bin72.fa_assembly.RAST.CDS.24 and bin72.fa_assembly.RAST.CDS.24_mRNA and bin72.fa_assembly.RAST.CDS.53 and bin72.fa_assembly.RAST.CDS.1831 and bin72.fa_assembly.RAST.CDS.698 and bin72.fa_assembly.RAST.CDS.375 and bin72.fa_assembly.RAST.CDS.1815_mRNA and bin72.fa_assembly.RAST.CDS.1831_mRNA | -
rxn09979_c0: beta-glucosidase | H2O + beta-Methylglucoside <-> D-Glucose + Methanol | cytosol | 3.2.1.21 | bin72.fa_assembly.RAST.CDS.372_mRNA and bin72.fa_assembly.RAST.CDS.698_mRNA and bin72.fa_assembly.RAST.CDS.53_mRNA and bin72.fa_assembly.RAST.CDS.1815 and bin72.fa_assembly.RAST.CDS.375_mRNA and bin72.fa_assembly.RAST.CDS.372 and bin72.fa_assembly.RAST.CDS.24 and bin72.fa_assembly.RAST.CDS.24_mRNA and bin72.fa_assembly.RAST.CDS.53 and bin72.fa_assembly.RAST.CDS.1831 and bin72.fa_assembly.RAST.CDS.698 and bin72.fa_assembly.RAST.CDS.375 and bin72.fa_assembly.RAST.CDS.1815_mRNA and bin72.fa_assembly.RAST.CDS.1831_mRNA | -
rxn05441_c0: 9-methyl-trans-dec-2-enoyl-ACP:NAD+ oxidoreductase (A-specific) | NADH + H+ + 9-methyl-trans-dec-2-enoyl-ACP -> NAD + 9-methyl-decanoyl-ACP | cytosol | 1.3.1.0 | bin72.fa_assembly.RAST.CDS.722_mRNA and bin72.fa_assembly.RAST.CDS.722 | -
rxn05445_c0: 4-methyl-trans-pent-2-enoyl-ACP:NAD+ oxidoreductase (A-specific) | NADH + H+ + 4-methyl-trans-pent-2-enoyl-ACP -> NAD + 4-methyl-pentanoyl-ACP | cytosol | 1.3.1.0 | bin72.fa_assembly.RAST.CDS.722_mRNA and bin72.fa_assembly.RAST.CDS.722 | -
rxn05449_c0: 12-methyl-trans-tridec-2-enoyl-ACP:NAD+ oxidoreductase (A-specific) | NADH + H+ + 12-methyl-trans-tridec-2-enoyl-ACP -> NAD + 12-methyl-tridecanoyl-ACP | cytosol | 1.3.1.0 | bin72.fa_assembly.RAST.CDS.722_mRNA and bin72.fa_assembly.RAST.CDS.722 | -
rxn05252_c0: FACOAL170(ISO) | ATP + CoA + fa11 -> PPi + AMP + fa11coa | cytosol | 6.2.1.3 | bin72.fa_assembly.RAST.CDS.1615 and bin72.fa_assembly.RAST.CDS.378 and bin72.fa_assembly.RAST.CDS.378_mRNA and bin72.fa_assembly.RAST.CDS.91 and bin72.fa_assembly.RAST.CDS.1615_mRNA and bin72.fa_assembly.RAST.CDS.91_mRNA | -
rxn05361_c0: 4-methyl-3-hydroxy-hexanoyl-ACP hydro-lyase | 4-methyl-3-hydroxy-hexanoyl-ACP <-> H2O + 4-methyl-trans-hex-2-enoyl-ACP | cytosol | 4.2.1.0 | bin72.fa_assembly.RAST.CDS.1953 and bin72.fa_assembly.RAST.CDS.2044 | -
rxn05433_c0: 4-methyl-trans-hex-2-enoyl-ACP:NAD+ oxidoreductase (A-specific) | NADH + H+ + 4-methyl-trans-hex-2-enoyl-ACP -> NAD + 4-methyl-hexanoyl-ACP | cytosol | 1.3.1.0 | bin72.fa_assembly.RAST.CDS.722_mRNA and bin72.fa_assembly.RAST.CDS.722 | -
rxn05249_c0: FACOAL150(ISO) | ATP + CoA + fa3 -> PPi + AMP + fa3coa | cytosol | 6.2.1.3 | bin72.fa_assembly.RAST.CDS.1615 and bin72.fa_assembly.RAST.CDS.378 and bin72.fa_assembly.RAST.CDS.378_mRNA and bin72.fa_assembly.RAST.CDS.91 and bin72.fa_assembly.RAST.CDS.1615_mRNA and bin72.fa_assembly.RAST.CDS.91_mRNA | -
rxn10223_c0: isopentadecanoyl-phosphatidate cytidylyltransferase | CTP + 1,2-diisopentadecanoyl-sn-glycerol 3-phosphate -> PPi + H+ + CDP-1,2-diisopentadecanoylglycerol | cytosol | 2.7.7.41 | bin72.fa_assembly.RAST.CDS.1482 and bin72.fa_assembly.RAST.CDS.1482_mRNA | -
rxn10229_c0: isopentadecanoyl-CDPdiacylglycerol-serine O-phosphatidyltransferase | L-Serine + CDP-1,2-diisopentadecanoylglycerol -> CMP + 2 H+ + Diisopentadecanoylphosphatidylserine | cytosol | 2.7.8.8 | bin72.fa_assembly.RAST.CDS.1374 and bin72.fa_assembly.RAST.CDS.1374_mRNA | -
rxn10235_c0: isopentadecanoyl-phosphatidylserine decarboxylase | 2 H+ + Diisopentadecanoylphosphatidylserine -> CO2 + Diisopentadecanoylphosphatidylethanolamine | cytosol | 4.1.1.65 | bin72.fa_assembly.RAST.CDS.1375_mRNA and bin72.fa_assembly.RAST.CDS.1375 | -
rxn07193_c0: 3-(indol-3-yl)pyruvate:ferredoxin oxidoreductase (decarboxylating,CoA-indole-acetylating) | CoA + Indolepyruvate + Oxidizedferredoxin <-> CO2 + S-2-(Indol-3-yl)acetyl-CoA + Reducedferredoxin | cytosol | 1.2.7.8 | bin72.fa_assembly.RAST.CDS.2059_mRNA and bin72.fa_assembly.RAST.CDS.2060 and bin72.fa_assembly.RAST.CDS.2060_mRNA and bin72.fa_assembly.RAST.CDS.2059 | -
rxn05447_c0: 8-methyl-trans-non-2-enoyl-ACP:NAD+ oxidoreductase (A-specific) | NADH + H+ + 8-methyl-trans-non-2-enoyl-ACP -> NAD + 8-methyl-nonanoyl-ACP | cytosol | 1.3.1.0 | bin72.fa_assembly.RAST.CDS.722_mRNA and bin72.fa_assembly.RAST.CDS.722 | -
rxn05295_c0: mRNA synthesis | 0.524496 ATP + 0.644609 GTP + 0.400378 CTP + 0.432409 UTP -> mRNA + 2.00189 PPi | cytosol | - | bin72.fa_assembly.RAST.CDS.365 and bin72.fa_assembly.RAST.CDS.1557 and bin72.fa_assembly.RAST.CDS.1564 and bin72.fa_assembly.RAST.CDS.1276_mRNA and bin72.fa_assembly.RAST.CDS.365_mRNA and bin72.fa_assembly.RAST.CDS.1276 and bin72.fa_assembly.RAST.CDS.1564_mRNA and bin72.fa_assembly.RAST.CDS.1557_mRNA | -
rxn06526_c0: protein-dithiol:NADP+ oxidoreductase | NADP + Protein dithiol <-> NADPH + H+ + Protein disulfide | cytosol | 1.8.1.8 | bin72.fa_assembly.RAST.CDS.1853_mRNA and bin72.fa_assembly.RAST.CDS.1853 | -
rxn00950_c0: Cystathionine L-homocysteine-lyase (deaminating) | H2O + Cystathionine -> NH3 + Pyruvate + Homocysteine | cytosol | 4.4.1.8 | bin72.fa_assembly.RAST.CDS.435_mRNA and bin72.fa_assembly.RAST.CDS.435 | -
rxn00460_c0: UTP:pyruvate 2-O-phosphotransferase | Pyruvate + UTP -> UDP + Phosphoenolpyruvate + H+ | cytosol | 2.7.1.40 | bin72.fa_assembly.RAST.CDS.609 and bin72.fa_assembly.RAST.CDS.609_mRNA | -
rxn00411_c0: CTP:pyruvate 2-O-phosphotransferase | Pyruvate + CTP -> Phosphoenolpyruvate + H+ + CDP | cytosol | 2.7.1.40 | bin72.fa_assembly.RAST.CDS.609 and bin72.fa_assembly.RAST.CDS.609_mRNA | -
rxn02185_c0: 2-Acetolactate pyruvate-lyase (carboxylating) | Pyruvate + 2-Hydroxyethyl-ThPP -> ALCTT + TPP | cytosol | 2.2.1.6 | - | -
rxn10220_c0: isoheptadecanoyl-phosphatidate cytidylyltransferase | CTP + 1,2-diisoheptadecanoyl-sn-glycerol 3-phosphate -> PPi + H+ + CDP-1,2-diisoheptadecanoylglycerol | cytosol | 2.7.7.41 | bin72.fa_assembly.RAST.CDS.1482 and bin72.fa_assembly.RAST.CDS.1482_mRNA | -
rxn10226_c0: isoheptadecanoyl-CDPdiacylglycerol-serine O-phosphatidyltransferase | L-Serine + CDP-1,2-diisoheptadecanoylglycerol -> CMP + 2 H+ + Diisoheptadecanoylphosphatidylserine | cytosol | 2.7.8.8 | bin72.fa_assembly.RAST.CDS.1374 and bin72.fa_assembly.RAST.CDS.1374_mRNA | -
rxn10232_c0: isoheptadecanoyl-phosphatidylserine decarboxylase | 2 H+ + Diisoheptadecanoylphosphatidylserine -> CO2 + Diisoheptadecanoylphosphatidylethanolamine | cytosol | 4.1.1.65 | bin72.fa_assembly.RAST.CDS.1375_mRNA and bin72.fa_assembly.RAST.CDS.1375 | -
rxn14061_c0: trans,trans,cis-geranylgeranyl-diphosphate:isopentenyl-diphosphategeranylgeranylcistransferase | Isopentenyldiphosphate + trans,trans,cis-Geranylgeranyl diphosphate -> PPi + H+ + ditrans,dicis-Pentaprenyl diphosphate | cytosol | 2.5.1.-, 2.5.1.31 | bin72.fa_assembly.RAST.CDS.110 and bin72.fa_assembly.RAST.CDS.110_mRNA | -
rxn14333_c0: ditrans,dicis-pentaprenyl-diphosphate:isopentenyl-diphosphatepentaprenylcistransferase | Isopentenyldiphosphate + ditrans,dicis-Pentaprenyl diphosphate -> PPi + H+ + ditrans,tricis-Hexaprenyl diphosphate | cytosol | 2.5.1.-, 2.5.1.31 | bin72.fa_assembly.RAST.CDS.110 and bin72.fa_assembly.RAST.CDS.110_mRNA | -
rxn14334_c0: ditrans,tricis-hexaprenyl-diphosphate:isopentenyl-diphosphatehexaprenylcistransferase | Isopentenyldiphosphate + ditrans,tricis-Hexaprenyl diphosphate -> PPi + H+ + ditrans,tetracis-Heptaprenyl diphosphate | cytosol | 2.5.1.-, 2.5.1.31 | bin72.fa_assembly.RAST.CDS.110 and bin72.fa_assembly.RAST.CDS.110_mRNA | -
rxn14040_c0: ditrans,tetracis-heptaprenyl-diphosphate:isopentenyl-diphosphateheptaprenylcistransferase | Isopentenyldiphosphate + ditrans,tetracis-Heptaprenyl diphosphate -> PPi + H+ + ditrans,pentacis-Octaprenyl diphosphate | cytosol | 2.5.1.-, 2.5.1.31 | bin72.fa_assembly.RAST.CDS.110 and bin72.fa_assembly.RAST.CDS.110_mRNA | -
rxn14011_c0: ditrans,pentacis-octaprenyl-diphosphate:isopentenyl-diphosphateoctaprenylcistransferase | Isopentenyldiphosphate + ditrans,pentacis-Octaprenyl diphosphate -> PPi + H+ + ditrans,hexacis-Nonaprenyl diphosphate | cytosol | 2.5.1.-, 2.5.1.31 | bin72.fa_assembly.RAST.CDS.110 and bin72.fa_assembly.RAST.CDS.110_mRNA | -
rxn13957_c0: ditrans,hexacis-nonaprenyl-diphosphate:isopentenyl-diphosphatenonaprenylcistransferase | Isopentenyldiphosphate + ditrans,hexacis-Nonaprenyl diphosphate -> PPi + H+ + all trans Decaprenyl diphosphate | cytosol | 2.5.1.-, 2.5.1.31 | bin72.fa_assembly.RAST.CDS.110 and bin72.fa_assembly.RAST.CDS.110_mRNA | -
rxn05030_c0: di-trans,poly-cis-decaprenyl-diphosphate:isopentenyl-diphosphate undecaprenylcistransferase | Isopentenyldiphosphate + all trans Decaprenyl diphosphate -> PPi + H+ + Bactoprenyl diphosphate | cytosol | 2.5.1.-, 2.5.1.31 | bin72.fa_assembly.RAST.CDS.110 and bin72.fa_assembly.RAST.CDS.110_mRNA | -
rxn04132_c0: rxn04132 | H2O + 5-Hydroxyisourate -> CO2 + H+ + (R)-Allantoin | cytosol | - | - | -
rxn04133_c0: rxn04133 | H2O + 5-Hydroxyisourate -> CO2 + H+ + Allantoin | cytosol | - | - | -
rxn23589_c0: RXN-13329 | NH3 + Glyoxalate -> H2O + Iminoglycine | cytosol | - | - | -
rxn12008_c0: rxn12008 | all-trans-Heptaprenyl diphosphate + Isopentenyldiphosphate -> PPi + H+ + Farnesylfarnesylgeraniol | cytosol | 2.5.1.- | - | -
rxn03194_c0: (S)-2-Aceto-2-hydroxybutanoate pyruvate-lyase (carboxylating) | 2-Oxobutyrate + 2-Hydroxyethyl-ThPP -> TPP + 2-Aceto-2-hydroxybutanoate | cytosol | 2.2.1.6 | - | -

Genes: bin72.fa_assembly.RAST.CDS.1615, bin72.fa_assembly.RAST.CDS.378, bin72.fa_assembly.RAST.CDS.378_mRNA, bin72.fa_assembly.RAST.CDS.91, bin72.fa_assembly.RAST.CDS.1615_mRNA, bin72.fa_assembly.RAST.CDS.91_mRNA, bin72.fa_assembly.RAST.CDS.722_mRNA, bin72.fa_assembly.RAST.CDS.722, bin72.fa_assembly.RAST.CDS.452, bin72.fa_assembly.RAST.CDS.452_mRNA, bin72.fa_assembly.RAST.CDS.1374, bin72.fa_assembly.RAST.CDS.1374_mRNA, bin72.fa_assembly.RAST.CDS.1329, bin72.fa_assembly.RAST.CDS.1638_mRNA, bin72.fa_assembly.RAST.CDS.1638, bin72.fa_assembly.RAST.CDS.1482, bin72.fa_assembly.RAST.CDS.1482_mRNA, bin72.fa_assembly.RAST.CDS.308_mRNA, bin72.fa_assembly.RAST.CDS.308, bin72.fa_assembly.RAST.CDS.1570, bin72.fa_assembly.RAST.CDS.1570_mRNA, bin72.fa_assembly.RAST.CDS.1953, bin72.fa_assembly.RAST.CDS.2044, bin72.fa_assembly.RAST.CDS.609, bin72.fa_assembly.RAST.CDS.609_mRNA, bin72.fa_assembly.RAST.CDS.68, bin72.fa_assembly.RAST.CDS.68_mRNA, bin72.fa_assembly.RAST.CDS.813, bin72.fa_assembly.RAST.CDS.110, bin72.fa_assembly.RAST.CDS.110_mRNA, bin72.fa_assembly.RAST.CDS.1375_mRNA, bin72.fa_assembly.RAST.CDS.1375, bin72.fa_assembly.RAST.CDS.1734_mRNA, bin72.fa_assembly.RAST.CDS.2011, bin72.fa_assembly.RAST.CDS.1568, bin72.fa_assembly.RAST.CDS.792_mRNA, bin72.fa_assembly.RAST.CDS.1756_mRNA, bin72.fa_assembly.RAST.CDS.229, bin72.fa_assembly.RAST.CDS.90_mRNA, bin72.fa_assembly.RAST.CDS.1139, bin72.fa_assembly.RAST.CDS.1756, bin72.fa_assembly.RAST.CDS.591_mRNA, bin72.fa_assembly.RAST.CDS.1563, bin72.fa_assembly.RAST.CDS.1565, bin72.fa_assembly.RAST.CDS.592, bin72.fa_assembly.RAST.CDS.1777, bin72.fa_assembly.RAST.CDS.227, bin72.fa_assembly.RAST.CDS.591, bin72.fa_assembly.RAST.CDS.1730, bin72.fa_assembly.RAST.CDS.1907_mRNA, bin72.fa_assembly.RAST.CDS.1312, bin72.fa_assembly.RAST.CDS.680, bin72.fa_assembly.RAST.CDS.600, bin72.fa_assembly.RAST.CDS.1382_mRNA, bin72.fa_assembly.RAST.CDS.1730_mRNA, bin72.fa_assembly.RAST.CDS.1139_mRNA, bin72.fa_assembly.RAST.CDS.90, bin72.fa_assembly.RAST.CDS.1732, bin72.fa_assembly.RAST.CDS.1729_mRNA, bin72.fa_assembly.RAST.CDS.1382, bin72.fa_assembly.RAST.CDS.1735, bin72.fa_assembly.RAST.CDS.1728, bin72.fa_assembly.RAST.CDS.1000, bin72.fa_assembly.RAST.CDS.225, bin72.fa_assembly.RAST.CDS.1734, bin72.fa_assembly.RAST.CDS.1736, bin72.fa_assembly.RAST.CDS.1861, bin72.fa_assembly.RAST.CDS.1563_mRNA, bin72.fa_assembly.RAST.CDS.1731, bin72.fa_assembly.RAST.CDS.396_mRNA, bin72.fa_assembly.RAST.CDS.1887_mRNA, bin72.fa_assembly.RAST.CDS.1848, bin72.fa_assembly.RAST.CDS.1026_mRNA, bin72.fa_assembly.RAST.CDS.1729, bin72.fa_assembly.RAST.CDS.230_mRNA, bin72.fa_assembly.RAST.CDS.83, bin72.fa_assembly.RAST.CDS.1737, bin72.fa_assembly.RAST.CDS.1727_mRNA, bin72.fa_assembly.RAST.CDS.1738_mRNA, bin72.fa_assembly.RAST.CDS.1904, bin72.fa_assembly.RAST.CDS.2014_mRNA, bin72.fa_assembly.RAST.CDS.1739_mRNA, bin72.fa_assembly.RAST.CDS.1313, bin72.fa_assembly.RAST.CDS.797_mRNA, bin72.fa_assembly.RAST.CDS.1222, bin72.fa_assembly.RAST.CDS.1222_mRNA, bin72.fa_assembly.RAST.CDS.1731_mRNA, bin72.fa_assembly.RAST.CDS.83_mRNA, bin72.fa_assembly.RAST.CDS.1886, bin72.fa_assembly.RAST.CDS.594, bin72.fa_assembly.RAST.CDS.1903_mRNA, bin72.fa_assembly.RAST.CDS.1861_mRNA, bin72.fa_assembly.RAST.CDS.792, bin72.fa_assembly.RAST.CDS.1566_mRNA, bin72.fa_assembly.RAST.CDS.2014, bin72.fa_assembly.RAST.CDS.506, bin72.fa_assembly.RAST.CDS.1736_mRNA, bin72.fa_assembly.RAST.CDS.797, bin72.fa_assembly.RAST.CDS.229_mRNA, bin72.fa_assembly.RAST.CDS.600_mRNA, bin72.fa_assembly.RAST.CDS.1000_mRNA, bin72.fa_assembly.RAST.CDS.1567, bin72.fa_assembly.RAST.CDS.1383_mRNA, bin72.fa_assembly.RAST.CDS.1906_mRNA, bin72.fa_assembly.RAST.CDS.1728_mRNA, bin72.fa_assembly.RAST.CDS.1887, bin72.fa_assembly.RAST.CDS.1311, bin72.fa_assembly.RAST.CDS.1566, bin72.fa_assembly.RAST.CDS.1026, bin72.fa_assembly.RAST.CDS.227_mRNA, bin72.fa_assembly.RAST.CDS.680_mRNA, bin72.fa_assembly.RAST.CDS.594_mRNA, bin72.fa_assembly.RAST.CDS.338, bin72.fa_assembly.RAST.CDS.1732_mRNA, bin72.fa_assembly.RAST.CDS.1733, bin72.fa_assembly.RAST.CDS.1904_mRNA, bin72.fa_assembly.RAST.CDS.1110_mRNA, bin72.fa_assembly.RAST.CDS.1906, bin72.fa_assembly.RAST.CDS.1848_mRNA, bin72.fa_assembly.RAST.CDS.1886_mRNA, bin72.fa_assembly.RAST.CDS.1313_mRNA, bin72.fa_assembly.RAST.CDS.230, bin72.fa_assembly.RAST.CDS.1907, bin72.fa_assembly.RAST.CDS.1739, bin72.fa_assembly.RAST.CDS.1737_mRNA, bin72.fa_assembly.RAST.CDS.1735_mRNA, bin72.fa_assembly.RAST.CDS.1777_mRNA, bin72.fa_assembly.RAST.CDS.1383, bin72.fa_assembly.RAST.CDS.1727, bin72.fa_assembly.RAST.CDS.284, bin72.fa_assembly.RAST.CDS.1110, bin72.fa_assembly.RAST.CDS.506_mRNA, bin72.fa_assembly.RAST.CDS.1567_mRNA, bin72.fa_assembly.RAST.CDS.1903, bin72.fa_assembly.RAST.CDS.2054, bin72.fa_assembly.RAST.CDS.284_mRNA, bin72.fa_assembly.RAST.CDS.2054_mRNA, bin72.fa_assembly.RAST.CDS.1311_mRNA, bin72.fa_assembly.RAST.CDS.396, bin72.fa_assembly.RAST.CDS.592_mRNA, bin72.fa_assembly.RAST.CDS.1738, bin72.fa_assembly.RAST.CDS.1991, bin72.fa_assembly.RAST.CDS.1991_mRNA, bin72.fa_assembly.RAST.CDS.377, bin72.fa_assembly.RAST.CDS.366_mRNA, bin72.fa_assembly.RAST.CDS.366, bin72.fa_assembly.RAST.CDS.838_mRNA, bin72.fa_assembly.RAST.CDS.146_mRNA, bin72.fa_assembly.RAST.CDS.1640_mRNA, bin72.fa_assembly.RAST.CDS.1640, bin72.fa_assembly.RAST.CDS.2058_mRNA, bin72.fa_assembly.RAST.CDS.1380_mRNA, bin72.fa_assembly.RAST.CDS.1073_mRNA, bin72.fa_assembly.RAST.CDS.221, bin72.fa_assembly.RAST.CDS.165, bin72.fa_assembly.RAST.CDS.146, bin72.fa_assembly.RAST.CDS.1773, bin72.fa_assembly.RAST.CDS.838, bin72.fa_assembly.RAST.CDS.1073, bin72.fa_assembly.RAST.CDS.221_mRNA, bin72.fa_assembly.RAST.CDS.1837_mRNA, bin72.fa_assembly.RAST.CDS.2058, bin72.fa_assembly.RAST.CDS.165_mRNA, bin72.fa_assembly.RAST.CDS.242, bin72.fa_assembly.RAST.CDS.242_mRNA, bin72.fa_assembly.RAST.CDS.1773_mRNA, bin72.fa_assembly.RAST.CDS.1380, bin72.fa_assembly.RAST.CDS.1441_mRNA, bin72.fa_assembly.RAST.CDS.1441, bin72.fa_assembly.RAST.CDS.1837, bin72.fa_assembly.RAST.CDS.372_mRNA, bin72.fa_assembly.RAST.CDS.698_mRNA, bin72.fa_assembly.RAST.CDS.53_mRNA, bin72.fa_assembly.RAST.CDS.1815, bin72.fa_assembly.RAST.CDS.375_mRNA, bin72.fa_assembly.RAST.CDS.372, bin72.fa_assembly.RAST.CDS.24, bin72.fa_assembly.RAST.CDS.24_mRNA, bin72.fa_assembly.RAST.CDS.53, bin72.fa_assembly.RAST.CDS.1831, bin72.fa_assembly.RAST.CDS.698, bin72.fa_assembly.RAST.CDS.375, bin72.fa_assembly.RAST.CDS.1815_mRNA, bin72.fa_assembly.RAST.CDS.1831_mRNA, bin72.fa_assembly.RAST.CDS.2059_mRNA, bin72.fa_assembly.RAST.CDS.2060, bin72.fa_assembly.RAST.CDS.2060_mRNA, bin72.fa_assembly.RAST.CDS.2059, bin72.fa_assembly.RAST.CDS.365, bin72.fa_assembly.RAST.CDS.1557, bin72.fa_assembly.RAST.CDS.1564, bin72.fa_assembly.RAST.CDS.1276_mRNA, bin72.fa_assembly.RAST.CDS.365_mRNA, bin72.fa_assembly.RAST.CDS.1276, bin72.fa_assembly.RAST.CDS.1564_mRNA, bin72.fa_assembly.RAST.CDS.1557_mRNA, bin72.fa_assembly.RAST.CDS.1853_mRNA, bin72.fa_assembly.RAST.CDS.1853, bin72.fa_assembly.RAST.CDS.435_mRNA, bin72.fa_assembly.RAST.CDS.435